ROS detoxification in Escherichia coli P0305260 11
Subsystem of AGORA2 Escherichia coli P0305260 11, a genome-scale metabolic model of Escherichia coli P0305260 11, version 2.01. It holds 3 reactions and 6 genes.

1. Superoxide Dismutase (SPODM), EC 1.15.1.1
   2 proton + 2 superoxide => Hydrogen peroxide + O2  (cytosol)
   Genes: ECP030526011_RS20970 or ECP030526011_RS08995 or ECP030526011_RS08945

2. hydrogen peroxide reductase (thioredoxin) (THIORDXi), EC 1.11.1.7
   Hydrogen peroxide + Reduced thioredoxin => 2 Water + Oxidized thioredoxin  (cytosol)
   Genes: ECP030526011_RS20310

3. Hydrogen-Peroxide:Hydrogen-Peroxide Oxidoreductase Ec:1.11.1.6 (r0010)
   2 Hydrogen peroxide => 2 Water + O2  (cytosol)
   Genes: ECP030526011_RS09390 or ECP030526011_RS21145

Genes: ECP030526011_RS20970, ECP030526011_RS08995, ECP030526011_RS08945, ECP030526011_RS20310, ECP030526011_RS09390, ECP030526011_RS21145